Amino sugar and nucleotide sugar metabolism in an organism or community that the file does not name
Subsystem of gapfilled_cpd00264_c0 (C-CoMP-STC/GEM-mit1002), a genome-scale metabolic model of an organism or community that the file does not name. It holds 11 reactions and 9 genes.
The model file names no subsystems; reactions are grouped by the subsystem or pathway that their identifiers have in BiGG, VMH, KEGG or MetaCyc, so a group may be only a fragment of its pathway.

- H2O + MurNAc 6-phosphate <=> H+ + D-Lactate + N-Acetyl-D-glucosamine 6-phosphate in the cytosol. N-acetylmuramate 6-phosphate hydro-lyase (N-acetyl-D-glucosamine 6-phosphate forming) (EC 4.2.1.126), encoded by 526.
- H2O + N-Acetyl-D-glucosamine 6-phosphate <=> Acetate + D-Glucosamine phosphate in the cytosol. N-Acetyl-D-glucosamine-6-phosphate amidohydrolase (EC 3.5.1.25), encoded by 887.
- D-Glucosamine1-phosphate <=> D-Glucosamine phosphate in the cytosol. D-Glucosamine 1-phosphate 1,6-phosphomutase (EC 5.4.2.10), encoded by 1790.
- ATP + GLUM <=> ADP + H+ + D-Glucosamine phosphate in the cytosol. ATP:D-glucosamine 6-phosphotransferase (EC 2.7.1.1, 2.7.1.8), no gene assigned.
- ATP + N-Acetyl-D-glucosamine <=> ADP + H+ + N-Acetyl-D-glucosamine 6-phosphate in the cytosol. ATP:N-acetyl-D-glucosamine 6-phosphotransferase (EC 2.7.1.59), no gene assigned.
- H2O + Phosphoenolpyruvate + N-Acetyl-D-mannosamine => Phosphate + Neu5Ac in the cytosol. phosphoenolpyruvate:N-acetyl-D-mannosamine C-(1-carboxyvinyl)transferase (phosphate-hydrolysing, 2-carboxy-2-oxoethyl-forming) (EC 2.5.1.56, 4.1.3.19), encoded by 1045.
- NADP + UDP-MurNAc <=> NADPH + H+ + UDP-N-acetylglucosamine enolpyruvate in the cytosol. UDP-N-acetylmuramate:NADP+ oxidoreductase (EC 1.1.1.158, 1.3.1.98), encoded by 3424.
- H2O + Chitobiose => 2 N-Acetyl-D-glucosamine in the cytosol. chitobiose N-acetylglucosaminohydrolase (EC 3.2.1.52), encoded by 1578 or 523.
- Acetyl-CoA + D-Glucosamine1-phosphate => CoA + H+ + N-Acetyl-D-glucosamine1-phosphate in the cytosol. Acetyl-CoA:D-glucosamine-1-phosphate N-acetyltransferase (EC 2.3.1.157), encoded by 3778 and 3778.
- UTP + N-Acetyl-D-glucosamine1-phosphate => PPi + UDP-N-acetylglucosamine in the cytosol. UTP:N-acetyl-alpha-D-glucosamine-1-phosphate uridylyltransferase (EC 2.7.7.23), encoded by 3778 and 3778.
- UDP-N-acetylglucosamine + Phosphoenolpyruvate => Phosphate + UDP-N-acetylglucosamine enolpyruvate in the cytosol. Phosphoenolpyruvate:UDP-N-acetyl-D-glucosamine 1-carboxyvinyl-transferase (EC 2.5.1.7), encoded by 820.

Genes: 887, 526, 1045, 3424, 820, 1578, 523, 3778, 1790